One subsystem of GCF_017751225.1 (allons42/eBiota), a genome-scale metabolic model of an organism or community that the file does not name: 112 reactions and 12 genes.
The model file names no subsystems; reactions are grouped by the subsystem or pathway that their identifiers have in BiGG, VMH, KEGG or MetaCyc, so a group may be only a fragment of its pathway.

- Dodecanoyl-ACP (n-C12:0ACP) + H+ + Phosphate => Acyl carrier protein + Dodecanoly-phosphate (n-C12:0) in the cytosol. Acyl-(acyl carrier protein):phosphate acyltransferase (C12:0), encoded by WP_008724300.1 or WP_012671179.1.
- Dodecanoly-phosphate (n-C12:0) + Glycerol 3-phosphate => 1-dodecanoyl-sn-glycerol 3-phosphate + H+ + Phosphate in the cytosol. Acyl-phosphate:glycerol-3-phosphate acyltransferase (C12:0), encoded by WP_012671240.1.
- 1-dodecanoyl-sn-glycerol 3-phosphate + Dodecanoyl-ACP (n-C12:0ACP) => Acyl carrier protein + 1,2-didodecanoyl-sn-glycerol 3-phosphate in the cytosol. 1-tetradecanoyl-sn-glycerol 3-phosphate O-acyltransferase (n-C12:0) (EC 2.3.1.51), no gene assigned.
- CTP + H+ + 1,2-didodecanoyl-sn-glycerol 3-phosphate => CDP-1,2-didodecanoylglycerol + Diphosphate in the cytosol. CDP-diacylglycerol synthetase (n-C12:0) (EC 2.7.7.41), encoded by WP_012669749.1 or WP_047110886.1.
- CDP-1,2-didodecanoylglycerol + Glycerol 3-phosphate => CMP + H+ + Phosphatidylglycerophosphate (didodecanoyl, n-C12:0) in the cytosol. Phosphatidylglycerol synthase (n-C12:0) (EC 2.7.8.5), encoded by WP_020064106.1.
- H+ + Myristoyl-ACP (n-C14:0ACP) + Phosphate => Acyl carrier protein + Tetradecanoyl-phosphate (n-C14:0) in the cytosol. Acyl-(acyl carrier protein):phosphate acyltransferase (C14:0), encoded by WP_008724300.1 or WP_012671179.1.
- Glycerol 3-phosphate + Tetradecanoyl-phosphate (n-C14:0) => 1-tetradecanoyl-sn-glycerol 3-phosphate + H+ + Phosphate in the cytosol. Acyl-phosphate:glycerol-3-phosphate acyltransferase (C14:0), encoded by WP_012671240.1.
- 1-tetradecanoyl-sn-glycerol 3-phosphate + Myristoyl-ACP (n-C14:0ACP) => Acyl carrier protein + 1,2-ditetradecanoyl-sn-glycerol 3-phosphate in the cytosol. 1-tetradecanoyl-sn-glycerol 3-phosphate O-acyltransferase (n-C14:0) (EC 2.3.1.51), no gene assigned.
- CTP + H+ + 1,2-ditetradecanoyl-sn-glycerol 3-phosphate => CDP-1,2-ditetradecanoylglycerol + Diphosphate in the cytosol. CDP-diacylglycerol synthetase (n-C14:0) (EC 2.7.7.41), encoded by WP_012669749.1 or WP_047110886.1.
- CDP-1,2-ditetradecanoylglycerol + Glycerol 3-phosphate => CMP + H+ + Phosphatidylglycerophosphate (ditetradecanoyl, n-C14:0) in the cytosol. Phosphatidylglycerol synthase (n-C14:0), encoded by WP_020064106.1.
- H+ + Phosphate + Cis-tetradec-7-enoyl-[acyl-carrier protein] (n-C14:1) => Acyl carrier protein + Tetradecanoyl-phosphate (n-C14:1) in the cytosol. Acyl-(acyl carrier protein):phosphate acyltransferase (C14:1), encoded by WP_008724300.1 or WP_012671179.1.
- Glycerol 3-phosphate + Tetradecanoyl-phosphate (n-C14:1) => 1-tetradec-7-enoyl-sn-glycerol 3-phosphate + H+ + Phosphate in the cytosol. Acyl-phosphate:glycerol-3-phosphate acyltransferase (C14:1), encoded by WP_012671240.1.
- 1-tetradec-7-enoyl-sn-glycerol 3-phosphate + Cis-tetradec-7-enoyl-[acyl-carrier protein] (n-C14:1) => Acyl carrier protein + 1,2-ditetradec-7-enoyl-sn-glycerol 3-phosphate in the cytosol. 1-tetradec-7-enoyl-sn-glycerol 3-phosphate O-acyltransferase (n-C14:1) (EC 2.3.1.51), no gene assigned.
- CTP + H+ + 1,2-ditetradec-7-enoyl-sn-glycerol 3-phosphate => CDP-1,2-ditetradec-7-enoylglycerol + Diphosphate in the cytosol. CDP-diacylglycerol synthetase (n-C14:1) (EC 2.7.7.41), encoded by WP_012669749.1.
- CDP-1,2-ditetradec-7-enoylglycerol + Glycerol 3-phosphate => CMP + H+ + Phosphatidylglycerophosphate (ditetradec-7-enoyl, n-C14:1) in the cytosol. Phosphatidylglycerol synthase (n-C14:1), encoded by WP_020064106.1.
- H+ + Palmitoyl-ACP (n-C16:0ACP) + Phosphate => Acyl carrier protein + Hexadecanoyl-phosphate (n-C16:0) in the cytosol. Acyl-(acyl carrier protein):phosphate acyltransferase (C16:0), encoded by WP_008724300.1 or WP_012671179.1.
- Glycerol 3-phosphate + Hexadecanoyl-phosphate (n-C16:0) => 1-hexadecanoyl-sn-glycerol 3-phosphate + H+ + Phosphate in the cytosol. Acyl-phosphate:glycerol-3-phosphate acyltransferase (C16:0), encoded by WP_012671240.1.
- 1-hexadecanoyl-sn-glycerol 3-phosphate + Palmitoyl-ACP (n-C16:0ACP) => Acyl carrier protein + 1,2-dihexadecanoyl-sn-glycerol 3-phosphate in the cytosol. 1-hexadecanoyl-sn-glycerol 3-phosphate O-acyltransferase (n-C16:0) (EC 2.3.1.51), encoded by WP_173425800.1.
- CTP + H+ + 1,2-dihexadecanoyl-sn-glycerol 3-phosphate => CDP-1,2-dihexadecanoylglycerol + Diphosphate in the cytosol. CDP-diacylglycerol synthetase (n-C16:0) (EC 2.7.7.41), encoded by WP_012669749.1 or WP_047110886.1.
- CDP-1,2-dihexadecanoylglycerol + Glycerol 3-phosphate => CMP + H+ + Phosphatidylglycerophosphate (dihexadecanoyl, n-C16:0) in the cytosol. Phosphatidylglycerol synthase (n-C16:0) (EC 2.7.8.5), encoded by WP_020064106.1.
- CDP-1,2-dihexadecanoylglycerol + L-Serine => CMP + H+ + Phosphatidylserine (dihexadecanoyl, n-C16:0) in the cytosol. Phosphatidylserine syntase (n-C16:0) (EC 2.7.8.8), no gene assigned.
- H+ + Phosphatidylserine (dihexadecanoyl, n-C16:0) => CO2 + Phosphatidylethanolamine (dihexadecanoyl, n-C16:0) in the cytosol. Phosphatidylserine decarboxylase (n-C16:0) (EC 4.1.1.65), no gene assigned.
- H+ + Cis-hexadec-9-enoyl-[acyl-carrier protein] (n-C16:1) + Phosphate => Acyl carrier protein + Hexadecanoyl-phosphate (n-C16:1) in the cytosol. Acyl-(acyl carrier protein):phosphate acyltransferase (C16:1), encoded by WP_008724300.1 or WP_012671179.1.
- Glycerol 3-phosphate + Hexadecanoyl-phosphate (n-C16:1) => 1-hexadec-9-enoyl-sn-glycerol 3-phosphate + H+ + Phosphate in the cytosol. Acyl-phosphate:glycerol-3-phosphate acyltransferase (C16:1), encoded by WP_012671240.1.
- 1-hexadec-9-enoyl-sn-glycerol 3-phosphate + Cis-hexadec-9-enoyl-[acyl-carrier protein] (n-C16:1) => Acyl carrier protein + 1,2-dihexadec-9-enoyl-sn-glycerol 3-phosphate in the cytosol. 1-hexadec-7-enoyl-sn-glycerol 3-phosphate O-acyltransferase (n-C16:1) (EC 2.3.1.51), no gene assigned.
- CTP + H+ + 1,2-dihexadec-9-enoyl-sn-glycerol 3-phosphate => CDP-1,2-dihexadec-9-enoylglycerol + Diphosphate in the cytosol. CDP-diacylglycerol synthetase (n-C16:1) (EC 2.7.7.41), encoded by WP_012669749.1 or WP_047110886.1.
- CDP-1,2-dihexadec-9-enoylglycerol + Glycerol 3-phosphate => CMP + H+ + Phosphatidylglycerophosphate (dihexadec-9-enoyl, n-C16:1) in the cytosol. Phosphatidylglycerol synthase (n-C16:1) (EC 2.7.8.5), encoded by WP_020064106.1.
- H+ + Octadecanoyl-ACP (n-C18:0ACP) + Phosphate => Acyl carrier protein + Octadecanoyl-phosphate (n-C18:0) in the cytosol. Acyl-(acyl carrier protein):phosphate acyltransferase (C18:0), encoded by WP_008724300.1 or WP_012671179.1.
- Glycerol 3-phosphate + Octadecanoyl-phosphate (n-C18:0) => 1-octadecanoyl-sn-glycerol 3-phosphate + H+ + Phosphate in the cytosol. Acyl-phosphate:glycerol-3-phosphate acyltransferase (C18:0), encoded by WP_012671240.1.
- 1-octadecanoyl-sn-glycerol 3-phosphate + Octadecanoyl-ACP (n-C18:0ACP) => Acyl carrier protein + 1,2-dioctadecanoyl-sn-glycerol 3-phosphate in the cytosol. 1-octadecanoyl-sn-glycerol 3-phosphate O-acyltransferase (n-C18:0) (EC 2.3.1.51), no gene assigned.
- CTP + H+ + 1,2-dioctadecanoyl-sn-glycerol 3-phosphate => CDP-1,2-dioctadecanoylglycerol + Diphosphate in the cytosol. CDP-diacylglycerol synthetase (n-C18:0) (EC 2.7.7.41), encoded by WP_012669749.1 or WP_047110886.1.
- CDP-1,2-dioctadecanoylglycerol + Glycerol 3-phosphate => CMP + H+ + Phosphatidylglycerophosphate (dioctadecanoyl, n-C18:0) in the cytosol. Phosphatidylglycerol synthase (n-C18:0) (EC 2.7.8.5), encoded by WP_020064106.1.
- CDP-1,2-dioctadecanoylglycerol + L-Serine => CMP + H+ + Phosphatidylserine (dioctadecanoyl, n-C18:0) in the cytosol. Phosphatidylserine syntase (n-C18:0) (EC 2.7.8.8), no gene assigned.
- H+ + Phosphatidylserine (dioctadecanoyl, n-C18:0) => CO2 + Phosphatidylethanolamine (dioctadecanoyl, n-C18:0) in the cytosol. Phosphatidylserine decarboxylase (n-C18:0) (EC 4.1.1.65), no gene assigned.
- H+ + Cis-octadec-11-enoyl-[acyl-carrier protein] (n-C18:1) + Phosphate => Acyl carrier protein + Octadecanoyl-phosphate (n-C18:1) in the cytosol. Acyl-(acyl carrier protein):phosphate acyltransferase (C18:1), encoded by WP_008724300.1 or WP_012671179.1.
- Glycerol 3-phosphate + Octadecanoyl-phosphate (n-C18:1) => 1-octadec-11-enoyl-sn-glycerol 3-phosphate + H+ + Phosphate in the cytosol. Acyl-phosphate:glycerol-3-phosphate acyltransferase (C18:1), encoded by WP_012671240.1.
- 1-octadec-11-enoyl-sn-glycerol 3-phosphate + Cis-octadec-11-enoyl-[acyl-carrier protein] (n-C18:1) => Acyl carrier protein + 1,2-dioctadec-11-enoyl-sn-glycerol 3-phosphate in the cytosol. 1-octadec-7-enoyl-sn-glycerol 3-phosphate O-acyltransferase (n-C18:1) (EC 2.3.1.51), no gene assigned.
- CTP + H+ + 1,2-dioctadec-11-enoyl-sn-glycerol 3-phosphate => CDP-1,2-dioctadec-11-enoylglycerol + Diphosphate in the cytosol. CDP-diacylglycerol synthetase (n-C18:1) (EC 2.7.7.41), encoded by WP_012669749.1 or WP_047110886.1.
- CDP-1,2-dioctadec-11-enoylglycerol + Glycerol 3-phosphate => CMP + H+ + Phosphatidylglycerophosphate (dioctadec-11-enoyl, n-C18:1) in the cytosol. Phosphatidylglycerol synthase (n-C18:1) (EC 2.7.8.5), encoded by WP_020064106.1.
- CDP-1,2-dioctadec-11-enoylglycerol + L-Serine => CMP + H+ + Phosphatidylserine (dioctadec-11-enoyl, n-C18:1) in the cytosol. Phosphatidylserine syntase (n-C18:1) (EC 2.7.8.8), no gene assigned.
- H+ + Phosphatidylserine (dioctadec-11-enoyl, n-C18:1) => CO2 + Phosphatidylethanolamine (dioctadec-11-enoyl, n-C18:1) in the cytosol. Phosphatidylserine decarboxylase (n-C18:1) (EC 4.1.1.65), no gene assigned.
- Acetol + H+ + NADH => (R)-Propane-1,2-diol + NAD+ in the cytosol. Aldose reductase (acetol), encoded by WP_047109259.1.
- 1,2-Diacyl-sn-glycerol (dihexadecanoyl, n-C16:0) + ATP => ADP + H+ + 1,2-dihexadecanoyl-sn-glycerol 3-phosphate in the cytosol. Diacylglycerol kinase (n-C16:0) (EC 2.7.1.107), no gene assigned.
- 1,2-Diacyl-sn-glycerol (dioctadecanoyl, n-C18:0) + ATP => ADP + H+ + 1,2-dioctadecanoyl-sn-glycerol 3-phosphate in the cytosol. Diacylglycerol kinase (n-C18:0), no gene assigned.
- 1,2-Diacyl-sn-glycerol (dioctadec-11-enoyl, n-C18:1) + ATP => ADP + H+ + 1,2-dioctadec-11-enoyl-sn-glycerol 3-phosphate in the cytosol. Diacylglycerol kinase (n-C18:1), no gene assigned.
- 2-dodecanoyl-sn-glycerol 3-phosphate + H2O => Dodecanoate (n-C12:0) + Glycerol 3-phosphate + 2 H+ in the cytosol. Lysophospholipase L2 (2-acylglycerophosphotidate, n-C12:0) (EC 3.1.1.5), no gene assigned.
- 2-Acyl-sn-glycero-3-phosphoethanolamine (n-C12:0) + ATP + Dodecanoate (n-C12:0) => AMP + Phosphatidylethanolamine (didodecanoyl, n-C12:0) + Diphosphate in the cytosol. 2-acyl-glycerophospho-ethanolamine acyltransferase (n-C12:0), encoded by WP_012671372.1.
- 2-Acyl-sn-glycero-3-phosphoglycerol (n-C12:0) + ATP + Dodecanoate (n-C12:0) => AMP + Phosphatidylglycerol (didodecanoyl, n-C12:0) + Diphosphate in the cytosol. 2-acyl-glycerophospho-glycerol acyltransferase (n-C12:0), encoded by WP_012671372.1.
- Dodecanoyl-ACP (n-C12:0ACP) + Glycerol 3-phosphate => 1-dodecanoyl-sn-glycerol 3-phosphate + Acyl carrier protein in the cytosol. Glycerol-3-phosphate acyltransferase (C12:0) (EC 2.3.1.15), encoded by WP_008724300.1 or WP_012671179.1.
- Glycerol 3-phosphate + Myristoyl-ACP (n-C14:0ACP) => 1-tetradecanoyl-sn-glycerol 3-phosphate + Acyl carrier protein in the cytosol. Glycerol-3-phosphate acyltransferase (C14:0) (EC 2.3.1.15), encoded by WP_008724300.1 or WP_012671179.1.
- Glycerol 3-phosphate + Cis-tetradec-7-enoyl-[acyl-carrier protein] (n-C14:1) => 1-tetradec-7-enoyl-sn-glycerol 3-phosphate + Acyl carrier protein in the cytosol. Glycerol-3-phosphate acyltransferase (C14:1) (EC 2.3.1.15), encoded by WP_008724300.1.
- Glycerol 3-phosphate + Palmitoyl-ACP (n-C16:0ACP) => 1-hexadecanoyl-sn-glycerol 3-phosphate + Acyl carrier protein in the cytosol. Glycerol-3-phosphate acyltransferase (C16:0) (EC 2.3.1.15), encoded by WP_008724300.1 or WP_012671179.1 or WP_012671240.1.
- Glycerol 3-phosphate + Cis-hexadec-9-enoyl-[acyl-carrier protein] (n-C16:1) => 1-hexadec-9-enoyl-sn-glycerol 3-phosphate + Acyl carrier protein in the cytosol. Glycerol-3-phosphate acyltransferase (C16:1) (EC 2.3.1.15), encoded by WP_008724300.1 or WP_012671179.1 or WP_012671240.1.
- Glycerol 3-phosphate + Octadecanoyl-ACP (n-C18:0ACP) => 1-octadecanoyl-sn-glycerol 3-phosphate + Acyl carrier protein in the cytosol. Glycerol-3-phosphate acyltransferase (C18:0) (EC 2.3.1.15), encoded by WP_008724300.1 or WP_012671179.1 or WP_012671240.1.
- Glycerol 3-phosphate + Cis-octadec-11-enoyl-[acyl-carrier protein] (n-C18:1) => 1-octadec-11-enoyl-sn-glycerol 3-phosphate + Acyl carrier protein in the cytosol. Glycerol-3-phosphate acyltransferase (C18:1) (EC 2.3.1.15), encoded by WP_008724300.1 or WP_012671179.1 or WP_012671240.1.
- Glycerol 3-phosphate + NAD+ <=> Dihydroxyacetone phosphate + H+ + NADH in the cytosol. Glycerol-3-phosphate dehydrogenase (NAD) (EC 1.1.1.94), encoded by WP_012670047.1 or WP_020064587.1.
- 2-tetradecanoyl-sn-glycerol 3-phosphate + H2O => Glycerol 3-phosphate + 2 H+ + Tetradecanoate (n-C14:0) in the cytosol. Lysophospholipase L2 (2-acylglycerophosphotidate, n-C14:0) (EC 3.1.1.5), no gene assigned.
- 2-Acyl-sn-glycero-3-phosphoethanolamine (n-C14:0) + ATP + Tetradecanoate (n-C14:0) => AMP + Phosphatidylethanolamine (ditetradecanoyl, n-C14:0) + Diphosphate in the cytosol. 2-acyl-glycerophospho-ethanolamine acyltransferase (n-C14:0), encoded by WP_012671372.1.
- 2-Acyl-sn-glycero-3-phosphoglycerol (n-C14:0) + ATP + Tetradecanoate (n-C14:0) => AMP + Phosphatidylglycerol (ditetradecanoyl, n-C14:0) + Diphosphate in the cytosol. 2-acyl-glycerophospho-glycerol acyltransferase (n-C14:0), encoded by WP_012671372.1.
- 2-tetradec-7-enoyl-sn-glycerol 3-phosphate + H2O => Glycerol 3-phosphate + 2 H+ + Tetradecenoate (n-C14:1) in the cytosol. Lysophospholipase L2 (2-acylglycerophosphotidate, n-C14:1) (EC 3.1.1.5), no gene assigned.
- 2-Acyl-sn-glycero-3-phosphoethanolamine (n-C14:1) + ATP + Tetradecenoate (n-C14:1) => AMP + Phosphatidylethanolamine (ditetradec-7-enoyl, n-C14:1) + Diphosphate in the cytosol. 2-acyl-glycerophospho-ethanolamine acyltransferase (n-C14:1), encoded by WP_012671372.1.
- 2-Acyl-sn-glycero-3-phosphoglycerol (n-C14:1) + ATP + Tetradecenoate (n-C14:1) => AMP + Phosphatidylglycerol (ditetradec-7-enoyl, n-C14:1) + Diphosphate in the cytosol. 2-acyl-glycerophospho-glycerol acyltransferase (n-C14:1), encoded by WP_012671372.1.
- 2-hexadec-9-enoyl-sn-glycerol 3-phosphate + H2O => Glycerol 3-phosphate + 2 H+ + Hexadecenoate (n-C16:1) in the cytosol. Lysophospholipase L2 (2-acylglycerophosphotidate, n-C16:1), no gene assigned.
- 2-Acyl-sn-glycero-3-phosphoethanolamine (n-C16:1) + ATP + Hexadecenoate (n-C16:1) => AMP + Phosphatidylethanolamine (dihexadec-9enoyl, n-C16:1) + Diphosphate in the cytosol. 2-acyl-glycerophospho-ethanolamine acyltransferase (n-C16:1), encoded by WP_012671372.1.
- 2-Acyl-sn-glycero-3-phosphoglycerol (n-C16:1) + ATP + Hexadecenoate (n-C16:1) => AMP + Phosphatidylglycerol (dihexadec-9-enoyl, n-C16:1) + Diphosphate in the cytosol. 2-acyl-glycerophospho-glycerol acyltransferase (n-C16:1), encoded by WP_012671372.1.
- 2-octadec-11-enoyl-sn-glycerol 3-phosphate + H2O => Glycerol 3-phosphate + 2 H+ + Octadecenoate (n-C18:1) in the cytosol. Lysophospholipase L2 (2-acylglycerophosphotidate, n-C18:1), no gene assigned.
- 2-Acyl-sn-glycero-3-phosphoethanolamine (n-C18:1) + ATP + Octadecenoate (n-C18:1) => AMP + Phosphatidylethanolamine (dioctadec-11-enoyl, n-C18:1) + Diphosphate in the cytosol. 2-acyl-glycerophospho-ethanolamine acyltransferase (n-C18:1), encoded by WP_012671372.1.
- 2-Acyl-sn-glycero-3-phosphoglycerol (n-C18:1) + ATP + Octadecenoate (n-C18:1) => AMP + Phosphatidylglycerol (dioctadec-11-enoyl, n-C18:1) + Diphosphate in the cytosol. 2-acyl-glycerophospho-glycerol acyltransferase (n-C18:1), encoded by WP_012671372.1.
- 2-Acyl-sn-glycero-3-phosphoethanolamine (n-C16:0) + H2O => Sn-Glycero-3-phosphoethanolamine + H+ + Hexadecanoate (n-C16:0) in the cytosol. Lysophospholipase L2 (2-acylglycerophosphoethanolamine, n-C16:0) (EC 3.1.1.5), encoded by WP_012670887.1.
- Sn-Glycero-3-phosphoethanolamine + H2O => Ethanolamine + Glycerol 3-phosphate + H+ in the cytosol. Glycerophosphodiester phosphodiesterase (Glycerophosphoethanolamine) (EC 3.1.4.46), no gene assigned.
- 2-Acyl-sn-glycero-3-phosphoethanolamine (n-C16:0) + ATP + Hexadecanoate (n-C16:0) => AMP + Phosphatidylethanolamine (dihexadecanoyl, n-C16:0) + Diphosphate in the cytosol. 2-acyl-glycerophospho-ethanolamine acyltransferase (n-C16:0) (EC 2.3.1.40), encoded by WP_012671372.1.
- 2-Acyl-sn-glycero-3-phosphoglycerol (n-C16:0) + ATP + Hexadecanoate (n-C16:0) => AMP + Phosphatidylglycerol (dihexadecanoyl, n-C16:0) + Diphosphate in the cytosol. 2-acyl-glycerophospho-glycerol acyltransferase (n-C16:0), encoded by WP_012671372.1.
- 2-Acyl-sn-glycero-3-phosphoethanolamine (n-C18:0) + H2O => Sn-Glycero-3-phosphoethanolamine + H+ + Octadecanoate (n-C18:0) in the cytosol. Lysophospholipase L2 (2-acylglycerophosphoethanolamine, n-C18:0) (EC 3.1.1.5), encoded by WP_012670887.1.
- 2-Acyl-sn-glycero-3-phosphoethanolamine (n-C18:0) + ATP + Octadecanoate (n-C18:0) => AMP + Phosphatidylethanolamine (dioctadecanoyl, n-C18:0) + Diphosphate in the cytosol. 2-acyl-glycerophospho-ethanolamine acyltransferase (n-C18:0) (EC 2.3.1.40), encoded by WP_012671372.1.
- 2-Acyl-sn-glycero-3-phosphoglycerol (n-C18:0) + ATP + Octadecanoate (n-C18:0) => AMP + Phosphatidylglycerol (dioctadecanoyl, n-C18:0) + Diphosphate in the cytosol. 2-acyl-glycerophospho-glycerol acyltransferase (n-C18:0), encoded by WP_012671372.1.
- 2-Acyl-sn-glycero-3-phosphoglycerol (n-C12:0) + H2O => Dodecanoate (n-C12:0) + Glycerophosphoglycerol + H+ in the cytosol. Lysophospholipase L2 (2-acylglycerophosphoglycerol, n-C12:0), no gene assigned.
- Glycerophosphoglycerol + H2O => Glycerol + Glycerol 3-phosphate + H+ in the cytosol. Glycerophosphodiester phosphodiesterase (Glycerophosphoglycerol) (EC 3.1.4.46), no gene assigned.
- 2-Acyl-sn-glycero-3-phosphoglycerol (n-C14:0) + H2O => Glycerophosphoglycerol + H+ + Tetradecanoate (n-C14:0) in the cytosol. Lysophospholipase L2 (2-acylglycerophosphoglycerol, n-C14:0), no gene assigned.
- 2-Acyl-sn-glycero-3-phosphoglycerol (n-C14:1) + H2O => Glycerophosphoglycerol + H+ + Tetradecenoate (n-C14:1) in the cytosol. Lysophospholipase L2 (2-acylglycerophosphoglycerol, n-C14:1), no gene assigned.
- 2-Acyl-sn-glycero-3-phosphoglycerol (n-C16:0) + H2O => Glycerophosphoglycerol + H+ + Hexadecanoate (n-C16:0) in the cytosol. Lysophospholipase L2 (2-acylglycerophosphoglycerol, n-C16:0), no gene assigned.
- 2-Acyl-sn-glycero-3-phosphoglycerol (n-C16:1) + H2O => Glycerophosphoglycerol + H+ + Hexadecenoate (n-C16:1) in the cytosol. Lysophospholipase L2 (2-acylglycerophosphoglycerol, n-C16:1), no gene assigned.
- 2-Acyl-sn-glycero-3-phosphoglycerol (n-C18:0) + H2O => Glycerophosphoglycerol + H+ + Octadecanoate (n-C18:0) in the cytosol. Lysophospholipase L2 (2-acylglycerophosphoglycerol, n-C18:0), no gene assigned.
- 2-Acyl-sn-glycero-3-phosphoglycerol (n-C18:1) + H2O => Glycerophosphoglycerol + H+ + Octadecenoate (n-C18:1) in the cytosol. Lysophospholipase L2 (2-acylglycerophosphoglycerol, n-C18:1), no gene assigned.
- H2O + 1,2-dihexadecanoyl-sn-glycerol 3-phosphate => 1,2-Diacyl-sn-glycerol (dihexadecanoyl, n-C16:0) + Phosphate in the periplasm. Phosphatidate phosphatase (periplasmic, n-C16:0) (EC 3.1.3.4), no gene assigned.
- H2O + 1,2-dioctadecanoyl-sn-glycerol 3-phosphate => 1,2-Diacyl-sn-glycerol (dioctadecanoyl, n-C18:0) + Phosphate in the periplasm. Phosphatidate phosphatase (periplasmic, n-C18:0), no gene assigned.
- H2O + Phosphatidylglycerophosphate (didodecanoyl, n-C12:0) => Phosphatidylglycerol (didodecanoyl, n-C12:0) + Phosphate in the periplasm. Phosphatidylglycerol phosphate phosphatase (periplasm, n-C14:0) (EC 3.1.3.27), no gene assigned.
- H2O + Phosphatidylglycerol (didodecanoyl, n-C12:0) => 2-Acyl-sn-glycero-3-phosphoglycerol (n-C12:0) + Dodecanoate (n-C12:0) + H+ in the periplasm. Phospholipase A1 (phosphatidylglycerol, n-C12:0) (periplasm), no gene assigned.
- H2O + Phosphatidylglycerophosphate (ditetradecanoyl, n-C14:0) => Phosphatidylglycerol (ditetradecanoyl, n-C14:0) + Phosphate in the periplasm. Phosphatidylglycerol phosphate phosphatase (periplasm, n-C14:0), no gene assigned.
- H2O + Phosphatidylglycerol (ditetradecanoyl, n-C14:0) => 2-Acyl-sn-glycero-3-phosphoglycerol (n-C14:0) + H+ + Tetradecanoate (n-C14:0) in the periplasm. Phospholipase A1 (phosphatidylglycerol, n-C14:0) (periplasm), no gene assigned.
- H2O + Phosphatidylglycerophosphate (ditetradec-7-enoyl, n-C14:1) => Phosphatidylglycerol (ditetradec-7-enoyl, n-C14:1) + Phosphate in the periplasm. Phosphatidylglycerol phosphate phosphatase (periplasm, n-C14:1), no gene assigned.
- H2O + Phosphatidylglycerol (ditetradec-7-enoyl, n-C14:1) => 2-Acyl-sn-glycero-3-phosphoglycerol (n-C14:1) + H+ + Tetradecenoate (n-C14:1) in the periplasm. Phospholipase A1 (phosphatidylglycerol, n-C14:1) (periplasm), no gene assigned.
- H2O + Phosphatidylglycerophosphate (dihexadecanoyl, n-C16:0) => Phosphatidylglycerol (dihexadecanoyl, n-C16:0) + Phosphate in the periplasm. Phosphatidylglycerol phosphate phosphatase (periplasm, n-C16:0) (EC 3.1.3.27), no gene assigned.
- H2O + Phosphatidylglycerol (dihexadecanoyl, n-C16:0) => 2-Acyl-sn-glycero-3-phosphoglycerol (n-C16:0) + H+ + Hexadecanoate (n-C16:0) in the periplasm. Phospholipase A1 (phosphatidylglycerol, n-C16:0) (periplasm), no gene assigned.
- H2O + Phosphatidylglycerophosphate (dihexadec-9-enoyl, n-C16:1) => Phosphatidylglycerol (dihexadec-9-enoyl, n-C16:1) + Phosphate in the periplasm. Phosphatidylglycerol phosphate phosphatase (periplasm, n-C16:1) (EC 3.1.3.27), no gene assigned.
- H2O + Phosphatidylglycerol (dihexadec-9-enoyl, n-C16:1) => 2-Acyl-sn-glycero-3-phosphoglycerol (n-C16:1) + H+ + Hexadecenoate (n-C16:1) in the periplasm. Phospholipase A1 (phosphatidylglycerol, n-C16:1) (periplasm), no gene assigned.
- H2O + Phosphatidylglycerophosphate (dioctadecanoyl, n-C18:0) => Phosphatidylglycerol (dioctadecanoyl, n-C18:0) + Phosphate in the periplasm. Phosphatidylglycerol phosphate phosphatase (periplasm, n-C18:0) (EC 3.1.3.27), no gene assigned.
- H2O + Phosphatidylglycerol (dioctadecanoyl, n-C18:0) => 2-Acyl-sn-glycero-3-phosphoglycerol (n-C18:0) + H+ + Octadecanoate (n-C18:0) in the periplasm. Phospholipase A1 (phosphatidylglycerol, n-C18:0) (periplasm), no gene assigned.
- H2O + Phosphatidylglycerophosphate (dioctadec-11-enoyl, n-C18:1) => Phosphatidylglycerol (dioctadec-11-enoyl, n-C18:1) + Phosphate in the periplasm. Phosphatidylglycerol phosphate phosphatase (periplasm, n-C18:1) (EC 3.1.3.27), no gene assigned.
- H2O + Phosphatidylglycerol (dioctadec-11-enoyl, n-C18:1) => 2-Acyl-sn-glycero-3-phosphoglycerol (n-C18:1) + H+ + Octadecenoate (n-C18:1) in the periplasm. Phospholipase A1 (phosphatidylglycerol, n-C18:1) (periplasm), no gene assigned.
- H2O + 1,2-didodecanoyl-sn-glycerol 3-phosphate => 2-dodecanoyl-sn-glycerol 3-phosphate + Dodecanoate (n-C12:0) in the periplasm. Phospholipase A1 (phosphatidate, n-C12:0) (periplasm) (EC 3.1.1.32), no gene assigned.
- H2O + 1,2-ditetradecanoyl-sn-glycerol 3-phosphate => 2-tetradecanoyl-sn-glycerol 3-phosphate + Tetradecanoate (n-C14:0) in the periplasm. Phospholipase A1 (phosphatidate, n-C14:0) (periplasm) (EC 3.1.1.32), no gene assigned.
- H2O + 1,2-ditetradec-7-enoyl-sn-glycerol 3-phosphate => 2-tetradec-7-enoyl-sn-glycerol 3-phosphate + Tetradecenoate (n-C14:1) in the periplasm. Phospholipase A1 (phosphatidate, n-C14:1) (periplasm) (EC 3.1.1.32), no gene assigned.
- H2O + 1,2-dihexadec-9-enoyl-sn-glycerol 3-phosphate => 2-hexadec-9-enoyl-sn-glycerol 3-phosphate + Hexadecenoate (n-C16:1) in the periplasm. Phospholipase A1 (phosphatidate, n-C16:1) (periplasm), no gene assigned.
- H2O + 1,2-dioctadec-11-enoyl-sn-glycerol 3-phosphate => 2-octadec-11-enoyl-sn-glycerol 3-phosphate + Octadecenoate (n-C18:1) in the periplasm. Phospholipase A1 (phosphatidate, n-C18:1) (periplasm), no gene assigned.
- H2O + Phosphatidylethanolamine (didodecanoyl, n-C12:0) => 2-Acyl-sn-glycero-3-phosphoethanolamine (n-C12:0) + Dodecanoate (n-C12:0) + H+ in the periplasm. Phospholipase A1 (phosphatidylethanolamine, n-C12:0) (periplasm), no gene assigned.
- H2O + Phosphatidylethanolamine (ditetradecanoyl, n-C14:0) => 2-Acyl-sn-glycero-3-phosphoethanolamine (n-C14:0) + H+ + Tetradecanoate (n-C14:0) in the periplasm. Phospholipase A1 (phosphatidylethanolamine, n-C14:0) (periplasm), no gene assigned.
- H2O + Phosphatidylethanolamine (ditetradec-7-enoyl, n-C14:1) => 2-Acyl-sn-glycero-3-phosphoethanolamine (n-C14:1) + H+ + Tetradecenoate (n-C14:1) in the periplasm. Phospholipase A1 (phosphatidylethanolamine, n-C14:1) (periplasm), no gene assigned.
- H2O + Phosphatidylethanolamine (dihexadecanoyl, n-C16:0) => 2-Acyl-sn-glycero-3-phosphoethanolamine (n-C16:0) + H+ + Hexadecanoate (n-C16:0) in the periplasm. Phospholipase A1 (phosphatidylethanolamine, n-C16:0) (periplasm) (EC 3.1.1.32), no gene assigned.
- H2O + Phosphatidylethanolamine (dihexadec-9enoyl, n-C16:1) => 2-Acyl-sn-glycero-3-phosphoethanolamine (n-C16:1) + H+ + Hexadecenoate (n-C16:1) in the periplasm. Phospholipase A1 (phosphatidylethanolamine, n-C16:1) (periplasm), no gene assigned.
- H2O + Phosphatidylethanolamine (dioctadecanoyl, n-C18:0) => 2-Acyl-sn-glycero-3-phosphoethanolamine (n-C18:0) + H+ + Octadecanoate (n-C18:0) in the periplasm. Phospholipase A1 (phosphatidylethanolamine, n-C18:0) (periplasm) (EC 3.1.1.32), no gene assigned.
- H2O + Phosphatidylethanolamine (dioctadec-11-enoyl, n-C18:1) => 2-Acyl-sn-glycero-3-phosphoethanolamine (n-C18:1) + H+ + Octadecenoate (n-C18:1) in the periplasm. Phospholipase A1 (phosphatidylethanolamine, n-C18:1) (periplasm), no gene assigned.
- 5 H+ + 3 NADH + Sulfite => 3 H2O + Hydrogen sulfide + 3 NAD+ in the cytosol. Sulfite reductase, no gene assigned.

Genes: WP_012671372.1, WP_008724300.1, WP_012671179.1, WP_173425800.1, WP_047109259.1, WP_012671240.1, WP_012669749.1, WP_047110886.1, WP_012670047.1, WP_020064587.1, WP_012670887.1, WP_020064106.1

Subsystem: Glycerophospholipid metabolism